KBase model GCF_000022085.1: Citrate cycle (TCA cycle)
Organism: Methylobacterium nodulans ORS 2060
11 reactions and 17 genes.
The model file names no subsystems; reactions are grouped by the subsystem or pathway that their identifiers have in BiGG, VMH, KEGG or MetaCyc, so a group may be only a fragment of its pathway.

- NAD + L-Malate ⇌ NADH + Oxaloacetate + H+ in the cytosol. (S)-malate:NAD+ oxidoreductase (EC 1.1.1.299, 1.1.1.37), encoded by MNOD_RS05425.
- H2O + Acetyl-CoA + Oxaloacetate → CoA + H+ + Citrate in the cytosol. acetyl-CoA:oxaloacetate C-acetyltransferase (thioester-hydrolysing) (EC 2.3.3.1, 2.3.3.16, 2.3.3.3), encoded by MNOD_RS36580 and MNOD_RS07340.
- Citrate ⇌ H2O + cis-Aconitate in the cytosol. citrate hydro-lyase (cis-aconitate-forming) (EC 4.2.1.3, 4.2.1.4), encoded by MNOD_RS00820 and MNOD_RS13205.
- Isocitrate ⇌ H2O + cis-Aconitate in the cytosol. isocitrate hydro-lyase (cis-aconitate-forming) (EC 4.2.1.3), encoded by MNOD_RS00820 and MNOD_RS13205.
- ATP + CoA + Succinate ⇌ ADP + Phosphate + Succinyl-CoA in the cytosol. Succinate:CoA ligase (ADP-forming) (EC 6.2.1.5), encoded by MNOD_RS33625 and MNOD_RS13150 and MNOD_RS05430 and MNOD_RS05435 and MNOD_RS33620 and MNOD_RS13145.
- Succinyl-CoA + Dihydrolipoamide ⇌ CoA + S-Succinyldihydrolipoamide in the cytosol. succinyl-CoA:enzyme N6-(dihydrolipoyl)lysine S-succinyltransferase (EC 2.3.1.61), encoded by MNOD_RS05450.
- Lipoamide + 3-Carboxy-1-hydroxypropyl-ThPP ⇌ TPP + S-Succinyldihydrolipoamide in the cytosol. 3-Carboxy-1-hydroxypropyl-ThPP:lipoamde (EC 1.2.4.2), encoded by MNOD_RS05440.
- 2-Oxoglutarate + TPP + H+ → CO2 + 3-Carboxy-1-hydroxypropyl-ThPP in the cytosol. 2-Oxoglutarate:Thiamin diphosphate 2-oxidoreductase(decarboxylating (EC 1.2.4.2), encoded by MNOD_RS05440.
- L-Malate ⇌ H2O + Fumarate in the cytosol. (S)-malate hydro-lyase (fumarate-forming) (EC 4.2.1.2), encoded by (MNOD_RS38125 and MNOD_RS38120) or MNOD_RS03375.
- NADP + Isocitrate ⇌ NADPH + H+ + Oxalosuccinate in the cytosol. Isocitrate:NADP+ oxidoreductase (decarboxylating) (EC 1.1.1.42), encoded by MNOD_RS22705.
- H+ + Oxalosuccinate → CO2 + 2-Oxoglutarate in the cytosol. oxalosuccinate carboxy-lyase (2-oxoglutarate-forming) (EC 1.1.1.42, 4.1.1.-), encoded by MNOD_RS22705.